Organism: Saccharomyces cerevisiae
Category: Metabolite Pathway / Metabolic

## Description
The biosynthesis of cardiolipin (CL) begins in the endoplasmic reticulum. Glycerone phosphate interacts with an NADPH resulting in the release of NADP and glycerol 3-phosphate. Glycerol 3-phosphate reacts with glycerol-3-phosphate O-acyltransferase resulting in the release of 1-acyl-sn-glycerol 3-phosphate (lysophosphatidic acid or LysoPA). The resulting compound reacts with an acyl-CoA via lysophosphatidate acyltransferase, resulting in the release of a phosphatidic acid (PA or 1,2-diacyl-sn-glycerol 3-phosphate). Phosphatidic acid is transported to the mitochondrial outer membrane. Once in, it gets transported into the mitochondrial inner membrane. The phosphatidic acid reacts with cytidine triphosphate through a phosphatidate cytidyltransferase resulting in the release of a CDP-diacylglycerol (CDP-DG). The resulting compound reacts with a glycerol 3-phosphate through a CDP-diacylglycerol-glycerol-3-phosphate 3-phosphatidyltransferase resulting in the release of cytidine monophosphate and phosphatidylglycerophosphate (PGP). PGP reacts with phosphatidylglycerophosphatase GEP4 resulting in the release of phosphatidylglycerol (PG). PG reacts with a CDP-DG through a cardiolipin synthase resulting in the release of CL and cytidine monophosphate. Cardiolipin remodelling begins with the removal of an acyl chain to form 1-monolysocardiolipin (1-MLCL) via the lipase Cld1p. This is followed by the enzyme Taz1p transferring an acyl chain from a phospholipid (e.g. phosphatidylcholine) to reform cardiolipin.

## Proteins
Glycerol-3-phosphate O-acyltransferase 2 (GPT2, P36148); Glycerol-3-phosphate O-acyltransferase 1 (SCT1, P32784); acyl-CoA:lyso-phospholipid acyltransferase (ALE1, Q08548); Probable 1-acyl-sn-glycerol-3-phosphate acyltransferase (SLC1, P33333); Lipase 4 (TGL4, P36165); Lysophosphatidic acid:oleoyl-CoA acyltransferase 1 (LOA1, Q06508); Lipase 5 (TGL5, Q12043); CDP-diacylglycerol--glycerol-3-phosphate 3-phosphatidyltransferase (PGS1, P25578); Phosphatidate cytidylyltransferase, mitochondrial (TAM41, P53230); Phosphatidylglycerophosphatase GEP4, mitochondrial (GEP4, P38812); Protein UPS1, mitochondrial (UPS1, Q05776); Mitochondrial distribution and morphology protein 34 (MDM34, P53083); Phosphatidate cytidylyltransferase (CDS1, P38221); Mitochondrial distribution and morphology protein 35 (MDM35, O60200); Maintenance of mitochondrial morphology protein 1 (MMM1, P41800); Mitochondrial distribution and morphology protein 10 (MDM10, P18409); Mitochondrial distribution and morphology protein 12 (MDM12, Q92328); Cardiolipin synthase (CMP-forming) (CRD1, Q07560); lipase Cldp1 (CENPK1137D_3078, N1P9W4); transacylase Taz1p (CENPK1137D_1833, N1NWI7)

## Metabolites
(2E)-Hexadecenoyl-CoA; 1-MLCL(0:0/16:0/16:0/16:0); 1-palmitoylglycerol 3-phosphate; 2-MLCL(16:0/16:0/16:0/0:0); CDP-DG(12:0/16:0); CDP-DG(16:1(11Z)/28:1(9Z)); CL(12:0/16:0/16:1(11Z)/28:1(9Z)); Coenzyme A; Cytidine monophosphate; Cytidine triphosphate; Glycerol 3-phosphate; Glycerone phosphate; Hydrogen Ion; NADP; NADPH; PA(12:0/16:0); PG(16:0/16:0); PGP(16:0/16:0); Palmityl-CoA; Phosphate; Pyrophosphate; Water

## Reactions and transport
1. Hydrogen Ion + Glycerone phosphate + NADPH => NADP + Glycerol 3-phosphate
2. (2E)-Hexadecenoyl-CoA + Glycerol 3-phosphate => Coenzyme A + 1-palmitoylglycerol 3-phosphate; enzyme: Glycerol-3-phosphate O-acyltransferase (GPT2, SCT1)
3. Palmityl-CoA + 1-palmitoylglycerol 3-phosphate => Coenzyme A + PA(12:0/16:0); enzyme: oleoyl-CoA: lysophosphatidate acyltransferase (LOA1, ALE1, TGL4, SLC1, TGL5)
4. Transport: PA(12:0/16:0) [Mitochondrial Outer Membrane] => PA(12:0/16:0) [Inner Membrane]; transporter: Ups1/Mdm35p heterodimer (UPS1, MDM35)
5. Transport: PA(12:0/16:0) [Endoplasmic Reticulum] => PA(12:0/16:0) [Mitochondrial Outer Membrane]; transporter: ERMES COMPLEX (MMM1, MDM12, MDM10, MDM34)
6. PA(12:0/16:0) + Cytidine triphosphate + Hydrogen Ion => CDP-DG(12:0/16:0) + Pyrophosphate; enzyme: Phosphatidate cytidylyltransferase (CDS1, TAM41); EC 2.7.7.41
7. CDP-DG(12:0/16:0) + Glycerol 3-phosphate => Cytidine monophosphate + PGP(16:0/16:0) + Hydrogen Ion; enzyme: CDP-diacylglycerol--glycerol-3-phosphate 3-phosphatidyltransferase (PGS1); EC 2.7.8.5
8. Water + PGP(16:0/16:0) => PG(16:0/16:0) + Phosphate; enzyme: Phosphatidylglycerophosphatase GEP4, mitochondrial (GEP4); EC 3.1.3.27
9. PG(16:0/16:0) + CDP-DG(16:1(11Z)/28:1(9Z)) => Cytidine monophosphate + Hydrogen Ion + CL(12:0/16:0/16:1(11Z)/28:1(9Z)); enzyme: Cardiolipin synthase (CMP-forming) (CRD1); EC 2.7.8.41
10. CL(12:0/16:0/16:1(11Z)/28:1(9Z)) => CL(12:0/16:0/16:1(11Z)/28:1(9Z)) (the change is not specified)
11. CL(12:0/16:0/16:1(11Z)/28:1(9Z)) => 1-MLCL(0:0/16:0/16:0/16:0); enzyme: lipase Cldp1 (CENPK1137D_3078)
12. 1-MLCL(0:0/16:0/16:0/16:0) => 2-MLCL(16:0/16:0/16:0/0:0)
13. 2-MLCL(16:0/16:0/16:0/0:0) => 2-MLCL(16:0/16:0/16:0/0:0) (the change is not specified)
14. 2-MLCL(16:0/16:0/16:0/0:0) => CL(12:0/16:0/16:1(11Z)/28:1(9Z)); enzyme: transacylase Taz1p (CENPK1137D_1833)

## References
PMID 8196651, PMID 7961476, PMID 15210723, PMID 7476212, PMID 8789261, PMID 9169874, PMID 11544256, PMID 8196765, PMID 24374639, PMID 7608137, PMID 1332308, PMID 8972579, PMID 8203164

Pathway: Cardiolipin Biosynthesis CL(12:0/16:0/16:1(11Z)/28:1(9Z)) (SMP0006394, PW007192)